A KEGG organism pathway
Organism: Azoarcus sp. KH32C (Prokaryotes > Bacteria > Betaproteobacteria > Azoarcus) (part 5 of 9)
The steps and any description are KEGG's general ones. This genome's genes are matched to them by orthology.

[Reaction sequence 69 (genes listed for only part of it)]
1) D-Glyceraldehyde 3-phosphate + Pyruvate <=> 1-Deoxy-D-xylulose 5-phosphate. Pyruvate + D-Glyceraldehyde 3-phosphate <=> 1-Deoxy-D-xylulose 5-phosphate + CO2 (R05636, EC 2.2.1.7). Catalysed by 1-deoxy-D-xylulose-5-phosphate synthase: dxs (AZKH_1187).
2) 1-Deoxy-D-xylulose 5-phosphate <=> 2-C-Methyl-D-erythritol 4-phosphate. 2-C-Methyl-D-erythritol 4-phosphate + NADP+ <=> 1-Deoxy-D-xylulose 5-phosphate + NADPH + H+ (R05688, EC 1.1.1.267). Catalysed by 1-deoxy-D-xylulose-5-phosphate reductoisomerase: dxr (AZKH_2384).
3) 2-C-Methyl-D-erythritol 4-phosphate <=> 4-(Cytidine 5'-diphospho)-2-C-methyl-D-erythritol. 2-C-Methyl-D-erythritol 4-phosphate + CTP <=> 4-(Cytidine 5'-diphospho)-2-C-methyl-D-erythritol + Diphosphate (R05633, EC 2.7.7.60). Catalysed by 2-C-methyl-D-erythritol 4-phosphate cytidylyltransferase: ispD (AZKH_2762).
4) 4-(Cytidine 5'-diphospho)-2-C-methyl-D-erythritol <=> 2-Phospho-4-(cytidine 5'-diphospho)-2-C-methyl-D-erythritol. 4-(Cytidine 5'-diphospho)-2-C-methyl-D-erythritol + ATP <=> 2-Phospho-4-(cytidine 5'-diphospho)-2-C-methyl-D-erythritol + ADP (R05634, EC 2.7.1.148). Catalysed by 4-diphosphocytidyl-2-C-methyl-D-erythritol kinase: ipk (AZKH_0695).
5) 2-Phospho-4-(cytidine 5'-diphospho)-2-C-methyl-D-erythritol <=> 2-C-Methyl-D-erythritol 2,4-cyclodiphosphate. 2-Phospho-4-(cytidine 5'-diphospho)-2-C-methyl-D-erythritol <=> 2-C-Methyl-D-erythritol 2,4-cyclodiphosphate + CMP (R05637, EC 4.6.1.12). Catalysed by 2-C-methyl-D-erythritol 2,4-cyclodiphosphate synthase: ispF (AZKH_2761).
6) 2-C-Methyl-D-erythritol 2,4-cyclodiphosphate <=> 1-Hydroxy-2-methyl-2-butenyl 4-diphosphate. 2-C-Methyl-D-erythritol 2,4-cyclodiphosphate + 2 Reduced ferredoxin <=> 1-Hydroxy-2-methyl-2-butenyl 4-diphosphate + H2O + 2 Oxidized ferredoxin (R08689, EC 1.17.7.1). Catalysed by (E)-4-hydroxy-3-methylbut-2-enyl-diphosphate synthase: ispG (AZKH_0806). Alternatively: 1-Hydroxy-2-methyl-2-butenyl 4-diphosphate + H2O + Oxidized flavodoxin <=> 2-C-Methyl-D-erythritol 2,4-cyclodiphosphate + Reduced flavodoxin (R10859, EC 1.17.7.3). Catalysed by (E)-4-hydroxy-3-methylbut-2-enyl-diphosphate synthase: ispG.
7) 1-Hydroxy-2-methyl-2-butenyl 4-diphosphate <=> Isopentenyl diphosphate. 1-Hydroxy-2-methyl-2-butenyl 4-diphosphate + 2 Reduced ferredoxin + 2 H+ <=> Isopentenyl diphosphate + 2 Oxidized ferredoxin + H2O (R05884, EC 1.17.7.4). Catalysed by 4-hydroxy-3-methylbut-2-en-1-yl diphosphate reductase: ispH (AZKH_1194).
8) Isopentenyl diphosphate <=> Dimethylallyl diphosphate. Reaction R01123. No gene is listed for this step.

[Reaction sequence 70 (genes listed for only part of it)]
1) Uroporphyrinogen III <=> Precorrin 2. Reaction R03194 (cysG, hemX), as in step 1 of reaction sequence 64.
2) Precorrin 2 <=> Precorrin 3A. S-Adenosyl-L-methionine + Precorrin 2 <=> S-Adenosyl-L-homocysteine + Precorrin 3A + H+ (R03948, EC 2.1.1.130). Catalysed by precorrin-2/cobalt-factor-2 C20-methyltransferase: cbiL_vobI.
3) Precorrin 3A <=> Precorrin 3B. Reaction R05217. No gene is listed for this step.
4) Precorrin 3B <=> Precorrin 4. S-Adenosyl-L-methionine + Precorrin 3B <=> S-Adenosyl-L-homocysteine + Precorrin 4 (R05180, EC 2.1.1.131). Catalysed by precorrin-3B C17-methyltransferase / cobalt-factor III methyltransferase: cbiH_cobJ.
5) Precorrin 4 <=> Precorrin 5. S-Adenosyl-L-methionine + Precorrin 4 <=> S-Adenosyl-L-homocysteine + Precorrin 5 (R05181, EC 2.1.1.133). Catalysed by precorrin-4/cobalt-precorrin-4 C11-methyltransferase: cbiF_cobM.
6) Precorrin 5 <=> Precorrin 6X. Reaction R05219. No gene is listed for this step.
7) Precorrin 6X <=> Precorrin 6Y. Reaction R05150. No gene is listed for this step.
8) Precorrin 6Y <=> Precorrin 8X. 2 S-Adenosyl-L-methionine + Precorrin 6Y <=> 2 S-Adenosyl-L-homocysteine + Precorrin 8X + CO2 (R05149, EC 2.1.1.132). Catalysed by precorrin-6B C5,15-methyltransferase / cobalt-precorrin-6B C5,C15-methyltransferase: cbiE_cobL.
9) Precorrin 8X <=> Hydrogenobyrinate (R05177, EC 5.4.99.61). Catalysed by precorrin-8X/cobalt-precorrin-8 methylmutase: cbiC_cobH.
10) Hydrogenobyrinate <=> Hydrogenobyrinate a,c diamide. Hydrogenobyrinate + 2 L-Glutamine + 2 ATP + 2 H2O <=> Hydrogenobyrinate a,c diamide + 2 Orthophosphate + 2 L-Glutamate + 2 ADP (R05224, EC 6.3.5.9). Catalysed by cobyrinic acid a,c-diamide synthase: cbiA_cobB.
11) Hydrogenobyrinate a,c diamide <=> Cob(II)yrinate a,c diamide. Hydrogenobyrinate a,c diamide + Cobalt ion + ATP + H2O <=> Cob(II)yrinate a,c diamide + Orthophosphate + ADP + H+ (R05227, EC 6.6.1.2). Catalysed by cobaltochelatase CobS: AZKH_3157; cobaltochelatase CobT: AZKH_3158.

[Reaction sequence 71 (genes listed for only part of it)]
1) Phenylacetic acid <=> Phenylacetyl-CoA. ATP + Phenylacetic acid + CoA <=> AMP + Diphosphate + Phenylacetyl-CoA (R02539, EC 6.2.1.30). Catalysed by phenylacetate-CoA ligase: paaK (AZKH_0413), padJ (AZKH_2896), paaK (AZKH_p0140).
2) Phenylacetyl-CoA <=> 2-(1,2-Epoxy-1,2-dihydrophenyl)acetyl-CoA. Phenylacetyl-CoA + Oxygen + NADPH + H+ <=> 2-(1,2-Epoxy-1,2-dihydrophenyl)acetyl-CoA + H2O + NADP+ (R09838, EC 1.14.13.149). Catalysed by ring-1,2-phenylacetyl-CoA epoxidase subunit PaaA: paaA (AZKH_0414); ring-1,2-phenylacetyl-CoA epoxidase subunit PaaB: paaB (AZKH_0415); ring-1,2-phenylacetyl-CoA epoxidase subunit PaaC: paaC (AZKH_0416); ring-1,2-phenylacetyl-CoA epoxidase subunit PaaD: paaD (AZKH_0417); ring-1,2-phenylacetyl-CoA epoxidase subunit PaaE: paaE (AZKH_0418).
3) 2-(1,2-Epoxy-1,2-dihydrophenyl)acetyl-CoA <=> 2-Oxepin-2(3H)-ylideneacetyl-CoA (R09837, EC 5.3.3.18). Catalysed by 2-(1,2-epoxy-1,2-dihydrophenyl)acetyl-CoA isomerase: paaG (AZKH_0410), AZKH_2285, AZKH_2344, AZKH_4259.
4) 2-Oxepin-2(3H)-ylideneacetyl-CoA <=> 3-Oxo-5,6-dehydrosuberyl-CoA semialdehyde. Reaction R09836. No gene is listed for this step.
5) 3-Oxo-5,6-dehydrosuberyl-CoA semialdehyde <=> 3-Oxo-5,6-dehydrosuberyl-CoA. Reaction R09820. No gene is listed for this step.
6) 3-Oxo-5,6-dehydrosuberyl-CoA <=> 5-Carboxy-2-pentenoyl-CoA. 3-Oxo-5,6-dehydrosuberyl-CoA + CoA <=> 5-Carboxy-2-pentenoyl-CoA + Acetyl-CoA (R09839, EC 2.3.1.223). Catalysed by 2-(1,2-epoxy-1,2-dihydrophenyl)acetyl-CoA isomerase: paaG, AZKH_2285, AZKH_2344, AZKH_4259.
7) 5-Carboxy-2-pentenoyl-CoA <=> (3S)-3-Hydroxyadipyl-CoA. 5-Carboxy-2-pentenoyl-CoA + H2O <=> (3S)-3-Hydroxyadipyl-CoA (R06942, EC 4.2.1.17). Catalysed by enoyl-CoA hydratase: AZKH_0739, abmC, AZKH_3414; 3-hydroxyacyl-CoA dehydrogenase / enoyl-CoA hydratase / 3-hydroxybutyryl-CoA epimerase: fadB, AZKH_p0353.
8) (3S)-3-Hydroxyadipyl-CoA <=> 3-Oxoadipyl-CoA. (3S)-3-Hydroxyadipyl-CoA + NAD+ <=> 3-Oxoadipyl-CoA + NADH + H+ (R06941, EC 1.1.1.157, 1.1.1.35). Catalysed by 3-hydroxybutyryl-CoA dehydrogenase: paaH (AZKH_0411), paaH (AZKH_1856), AZKH_2291, AZKH_2351, hbdA (AZKH_3127), AZKH_3413, paaH (AZKH_4504), paaH (AZKH_p0481); 3-hydroxyacyl-CoA dehydrogenase / enoyl-CoA hydratase / 3-hydroxybutyryl-CoA epimerase: fadB, AZKH_p0353.
9) 3-Oxoadipyl-CoA <=> Succinyl-CoA. Succinyl-CoA + Acetyl-CoA <=> CoA + 3-Oxoadipyl-CoA (R00829, EC 2.3.1.16). Catalysed by acetyl-CoA acyltransferase: AZKH_2336, AZKH_1896, AZKH_2515, AZKH_4262, atoB.

[Reaction sequence 72 (genes listed for only part of it)]
1) Glycine <=> L-Serine. Reaction R00945 (glyA), as in step 4 of reaction sequence 26.
2) L-Serine <=> Hydroxypyruvate. Reaction R00588. No gene is listed for this step.
3) Hydroxypyruvate <=> D-Glycerate. D-Glycerate + NAD+ <=> Hydroxypyruvate + NADH + H+ (R01388, EC 1.1.1.29, 1.1.1.81). Catalysed by glycerate dehydrogenase: AZKH_p0615; glyoxylate/hydroxypyruvate reductase: AZKH_2532, AZKH_2537.
4) D-Glycerate <=> 2-Phospho-D-glycerate. D-Glycerate + ATP <=> 2-Phospho-D-glycerate + ADP (R08572, EC 2.7.1.165). Catalysed by glycerate 2-kinase: ttuD (AZKH_2617), ttuD (AZKH_3396).
5) 2-Phospho-D-glycerate <=> Phosphoenolpyruvate. Reaction R00658 (eno), as in step 9 of reaction sequence 10.
6) Phosphoenolpyruvate <=> Oxaloacetate. Reaction R00345 (ppc, AZKH_2722), as in step 3 of reaction sequence 63.
7) Oxaloacetate <=> (S)-Malate. Reaction R00342 (mdh), as in step 10 of reaction sequence 3.
8) (S)-Malate <=> L-Malyl-CoA. Reaction R01256. No gene is listed for this step.
9) L-Malyl-CoA <=> Glyoxylate. Reaction R00473. No gene is listed for this step.
10) Glyoxylate <=> Glycine. Reaction R00588. No gene is listed for this step.

[Reaction sequence 73]
1) L-Glutamine <=> Carbamoyl phosphate. 2 ATP + L-Glutamine + HCO3- + H2O <=> 2 ADP + Orthophosphate + L-Glutamate + Carbamoyl phosphate (R00575, EC 6.3.5.5). Catalysed by carbamoyl-phosphate synthase large subunit: carB (AZKH_3081); carbamoyl-phosphate synthase small subunit: carA (AZKH_3082).
2) Carbamoyl phosphate <=> N-Carbamoyl-L-aspartate. Carbamoyl phosphate + L-Aspartate <=> Orthophosphate + N-Carbamoyl-L-aspartate (R01397, EC 2.1.3.2). Catalysed by aspartate carbamoyltransferase catalytic subunit: pyrB (AZKH_3843).
3) N-Carbamoyl-L-aspartate <=> (S)-Dihydroorotate. (S)-Dihydroorotate + H2O <=> N-Carbamoyl-L-aspartate (R01993, EC 3.5.2.3). Catalysed by dihydroorotase: pyrC (AZKH_3737), pyrX (AZKH_3844).
4) (S)-Dihydroorotate <=> Orotate. (S)-Dihydroorotate + Quinone <=> Orotate + Hydroquinone (R01868, EC 1.3.5.2). Catalysed by dihydroorotate dehydrogenase: AZKH_0827, pyrD (AZKH_1804).
5) Orotate + 5-Phospho-alpha-D-ribose 1-diphosphate <=> Orotidine 5'-phosphate. Orotidine 5'-phosphate + Diphosphate <=> Orotate + 5-Phospho-alpha-D-ribose 1-diphosphate (R01870, EC 2.4.2.10). Catalysed by orotate phosphoribosyltransferase: pyrD (AZKH_4349).
6) Orotidine 5'-phosphate <=> UMP. Orotidine 5'-phosphate <=> UMP + CO2 (R00965, EC 4.1.1.23). Catalysed by orotidine-5'-phosphate decarboxylase: pyrF (AZKH_4234).

[Reaction sequence 74]
1) UDP <=> dUDP. Reaction R02018 (nrdA), as in step 7 of reaction sequence 67.
2) dUDP <=> dUTP. Reaction R02331 (ndk), as in step 8 of reaction sequence 67.
3) dUTP <=> dUMP. dUTP + H2O <=> dUMP + Diphosphate (R02100, EC 3.6.1.23). Catalysed by dUTP diphosphatase: dut (AZKH_1223).
4) dUMP <=> dTMP. dUMP + 5,10-Methylenetetrahydrofolate <=> Dihydrofolate + dTMP (R02101, EC 2.1.1.45). Catalysed by thymidylate synthase: thyA (AZKH_1296).
5) dTMP <=> dTDP. ATP + dTMP <=> ADP + dTDP (R02094, EC 2.7.4.9). Catalysed by dTMP kinase: tmk (AZKH_2885).
6) dTDP <=> dTTP. ATP + dTDP <=> ADP + dTTP (R02093, EC 2.7.4.6). Catalysed by nucleoside-diphosphate kinase: ndk.

[Reaction sequence 75 (genes listed for only part of it)]
1) Oxaloacetate + Propanoyl-CoA <=> 2-Methylcitrate. Reaction R00931. No gene is listed for this step.
2) 2-Methylcitrate <=> 2-Methyl-trans-aconitate. Reaction R11263. No gene is listed for this step.
3) 2-Methyl-trans-aconitate <=> (Z)-But-2-ene-1,2,3-tricarboxylate (R11264, EC 5.3.3.-). Catalysed by 2-methylaconitate isomerase: prpF (AZKH_p0123).
4) (Z)-But-2-ene-1,2,3-tricarboxylate <=> (2S,3R)-3-Hydroxybutane-1,2,3-tricarboxylate. (2S,3R)-3-Hydroxybutane-1,2,3-tricarboxylate <=> (Z)-But-2-ene-1,2,3-tricarboxylate + H2O (R04425, EC 4.2.1.99). Catalysed by aconitate hydratase 2 / 2-methylisocitrate dehydratase: acnB; aconitate hydratase A / 2-methylisocitrate dehydratase: acnA.
5) (2S,3R)-3-Hydroxybutane-1,2,3-tricarboxylate <=> Succinate. (2S,3R)-3-Hydroxybutane-1,2,3-tricarboxylate <=> Pyruvate + Succinate (R00409, EC 4.1.3.30). Catalysed by isocitrate/methylisocitrate lyase: aceA.
6) Succinate <=> Fumarate. Reaction R02164 (sdhA, sdhB, sdhC, sdhD, frdA, frdB, frdC, frdD), as in step 8 of reaction sequence 3.
7) Fumarate <=> (S)-Malate. Reaction R01082 (fumA, fumC), as in step 9 of reaction sequence 3.
8) (S)-Malate <=> Oxaloacetate. Reaction R00342 (mdh), as in step 10 of reaction sequence 3.

[Reaction sequence 76 (genes listed for only part of it)]
1) Sulfur-carrier protein <=> Adenylyl-[sulfur-carrier protein]. Reaction R07459. No gene is listed for this step.
2) Adenylyl-[sulfur-carrier protein] <=> Thiocarboxy-[sulfur-carrier protein]. Reaction R07461. No gene is listed for this step.
3) New starting compound: L-Tyrosine <=> Iminoglycine. Reaction R10246. No gene is listed for this step.
4) 1-Deoxy-D-xylulose 5-phosphate + Iminoglycine + Thiocarboxy-[sulfur-carrier protein] <=> 2-[(2R,5Z)-2-Carboxy-4-methylthiazol-5(2H)-ylidene]ethyl phosphate. 1-Deoxy-D-xylulose 5-phosphate + Iminoglycine + Thiocarboxy-[sulfur-carrier protein] <=> 2-[(2R,5Z)-2-Carboxy-4-methylthiazol-5(2H)-ylidene]ethyl phosphate + Sulfur-carrier protein + 2 H2O (R10247, EC 2.8.1.10). Catalysed by thiazole synthase: thiG (AZKH_3152), thiG (AZKH_3810), thiG (AZKH_4454).
5) 2-[(2R,5Z)-2-Carboxy-4-methylthiazol-5(2H)-ylidene]ethyl phosphate <=> 2-(2-Carboxy-4-methylthiazol-5-yl)ethyl phosphate. Reaction R09977. No gene is listed for this step.
6) New starting compound: Aminoimidazole ribotide <=> 4-Amino-2-methyl-5-(phosphooxymethyl)pyrimidine. Aminoimidazole ribotide + S-Adenosyl-L-methionine <=> 4-Amino-2-methyl-5-(phosphooxymethyl)pyrimidine + 5'-Deoxyadenosine + L-Methionine + Formate + CO (R03472, EC 4.1.99.17). Catalysed by phosphomethylpyrimidine synthase: thiC (AZKH_3807).
7) 4-Amino-2-methyl-5-(phosphooxymethyl)pyrimidine <=> 4-Amino-5-hydroxymethyl-2-methylpyrimidine diphosphate. ATP + 4-Amino-2-methyl-5-(phosphooxymethyl)pyrimidine <=> ADP + 4-Amino-5-hydroxymethyl-2-methylpyrimidine diphosphate (R04509, EC 2.7.4.7). Catalysed by hydroxymethylpyrimidine/phosphomethylpyrimidine kinase: thiD (AZKH_3806), thiD (AZKH_3833).
8) 4-Amino-5-hydroxymethyl-2-methylpyrimidine diphosphate + 2-(2-Carboxy-4-methylthiazol-5-yl)ethyl phosphate <=> Thiamin monophosphate. 4-Amino-5-hydroxymethyl-2-methylpyrimidine diphosphate + 2-(2-Carboxy-4-methylthiazol-5-yl)ethyl phosphate <=> Thiamin monophosphate + Diphosphate + CO2 (R10712, EC 2.5.1.3). Catalysed by thiamine-phosphate pyrophosphorylase: thiE (AZKH_3832).
9) Thiamin monophosphate <=> Thiamin diphosphate. ATP + Thiamin monophosphate <=> ADP + Thiamin diphosphate (R00617, EC 2.7.4.16). Catalysed by thiamine-monophosphate kinase: thiL (AZKH_4319).

[Reaction sequence 77 (genes listed for only part of it)]
1) D-Erythrose 4-phosphate <=> 4-Phospho-D-erythronate. D-Erythrose 4-phosphate + NAD+ + H2O <=> 4-Phospho-D-erythronate + NADH + H+ (R01825, EC 1.2.1.72). Catalysed by D-erythrose 4-phosphate dehydrogenase: gapB (AZKH_0229).
2) 4-Phospho-D-erythronate <=> 2-Oxo-3-hydroxy-4-phosphobutanoate. Reaction R04210. No gene is listed for this step.
3) 2-Oxo-3-hydroxy-4-phosphobutanoate <=> O-Phospho-4-hydroxy-L-threonine. O-Phospho-4-hydroxy-L-threonine + 2-Oxoglutarate <=> 2-Oxo-3-hydroxy-4-phosphobutanoate + L-Glutamate (R05085, EC 2.6.1.52). Catalysed by phosphoserine aminotransferase: AZKH_0826, serC.
4) O-Phospho-4-hydroxy-L-threonine <=> 2-Amino-3-oxo-4-phosphonooxybutyrate. O-Phospho-4-hydroxy-L-threonine + NAD+ <=> 2-Amino-3-oxo-4-phosphonooxybutyrate + NADH + H+ (R05681, EC 1.1.1.262). Catalysed by 4-hydroxythreonine-4-phosphate dehydrogenase: pdxA (AZKH_0929).
5) 2-Amino-3-oxo-4-phosphonooxybutyrate <=> 3-Amino-2-oxopropyl phosphate. 2-Amino-3-oxo-4-phosphonooxybutyrate <=> 3-Amino-2-oxopropyl phosphate + CO2 (R07406, EC 1.1.1.262). Catalysed by 4-hydroxythreonine-4-phosphate dehydrogenase: pdxA.
6) 3-Amino-2-oxopropyl phosphate <=> Pyridoxine phosphate. 3-Amino-2-oxopropyl phosphate + 1-Deoxy-D-xylulose 5-phosphate <=> Pyridoxine phosphate + Orthophosphate + 2 H2O (R05838, EC 2.6.99.2). Catalysed by pyridoxine 5-phosphate synthase: pdxJ (AZKH_2832).
7) Pyridoxine phosphate <=> Pyridoxal phosphate. Reaction R00278. No gene is listed for this step.

[Reaction sequence 78 (genes listed for only part of it)]
1) L-Tyrosine <=> 3-(4-Hydroxyphenyl)pyruvate. Reaction R00734 (hisC, AZKH_4412, AZKH_0438, tyrB), as in step 3 of reaction sequence 49.
2) 3-(4-Hydroxyphenyl)pyruvate <=> Homogentisate. 3-(4-Hydroxyphenyl)pyruvate + Oxygen <=> Homogentisate + CO2 (R02521, EC 1.13.11.27). Catalysed by 4-hydroxyphenylpyruvate dioxygenase: hppD (AZKH_p0307), hppD (AZKH_p0548).
3) Homogentisate <=> 4-Maleylacetoacetate. Reaction R02519. No gene is listed for this step.
4) 4-Maleylacetoacetate <=> 4-Fumarylacetoacetate (R03181, EC 5.2.1.2). Catalysed by maleylacetoacetate isomerase: nagL (AZKH_4359).
5) 4-Fumarylacetoacetate <=> Acetoacetate + Fumarate. Acetoacetate + Fumarate <=> 4-Fumarylacetoacetate + H2O (R01364, EC 3.7.1.2). Catalysed by fumarylacetoacetate (FAA) hydrolase: AZKH_2693, AZKH_4360.

[Reaction sequence 79 (genes listed for only part of it)]
1) L-Valine <=> 3-Methyl-2-oxobutanoic acid. Reaction R01214 (ilvE), as in step 5 of reaction sequence 6.
2) 3-Methyl-2-oxobutanoic acid <=> 2-Dehydropantoate. 5,10-Methylenetetrahydrofolate + 3-Methyl-2-oxobutanoic acid + H2O <=> Tetrahydrofolate + 2-Dehydropantoate (R01226, EC 2.1.2.11). Catalysed by 3-methyl-2-oxobutanoate hydroxymethyltransferase: panB (AZKH_3459).
3) 2-Dehydropantoate <=> (R)-Pantoate. (R)-Pantoate + NADP+ <=> 2-Dehydropantoate + NADPH + H+ (R02472, EC 1.1.1.169). Catalysed by 2-dehydropantoate 2-reductase: apbA (AZKH_0204).
4) New starting compound: L-Aspartate <=> beta-Alanine. Reaction R00489. No gene is listed for this step.
5) (R)-Pantoate + beta-Alanine <=> Pantothenate. ATP + (R)-Pantoate + beta-Alanine <=> AMP + Diphosphate + Pantothenate (R02473, EC 6.3.2.1). Catalysed by pantoate--beta-alanine ligase: panC (AZKH_3460).

[Reaction sequence 80]
1) Sulfate <=> Adenylyl sulfate. ATP + Sulfate <=> Diphosphate + Adenylyl sulfate (R00529, EC 2.7.7.4). Catalysed by bifunctional enzyme CysN/CysC: cysC_cysN (AZKH_3584); sulfate adenylyltransferase subunit 1: cysN (AZKH_4286); sulfate adenylyltransferase subunit 2: cysD (AZKH_3585), cysD (AZKH_4285).
2) Adenylyl sulfate <=> 3'-Phosphoadenylyl sulfate. ATP + Adenylyl sulfate <=> ADP + 3'-Phosphoadenylyl sulfate (R00509, EC 2.7.1.25). Catalysed by bifunctional enzyme CysN/CysC: cysC_cysN.
3) 3'-Phosphoadenylyl sulfate <=> Sulfite. Thioredoxin + 3'-Phosphoadenylyl sulfate <=> Thioredoxin disulfide + Sulfite + Adenosine 3',5'-bisphosphate (R02021, EC 1.8.4.8). Catalysed by phosphoadenosine phosphosulfate reductase: cysH (AZKH_4284).
4) Sulfite <=> Hydrogen sulfide. Hydrogen sulfide + 3 NADP+ + 3 H2O <=> Sulfite + 3 NADPH + 3 H+ (R00858, EC 1.8.1.2). Catalysed by sulfite reductase (NADPH) hemoprotein beta-component: AZKH_2620, cysI (AZKH_4282).

[Reaction sequence 81 (genes listed for only part of it)]
1) D-Glucose 1-phosphate <=> ADP-glucose. ATP + D-Glucose 1-phosphate <=> Diphosphate + ADP-glucose (R00948, EC 2.7.7.27). Catalysed by glucose-1-phosphate adenylyltransferase: glgC (AZKH_2632).
2) ADP-glucose <=> Amylose. ADP-glucose + Amylose <=> ADP + Amylose (R02421, EC 2.4.1.21). Catalysed by starch synthase: glgA (AZKH_2629).
3) Amylose <=> Starch. Reaction R02110. No gene is listed for this step.
4) Starch <=> Maltodextrin. Reaction R11261. No gene is listed for this step.
5) Maltodextrin <=> 1-alpha-D-[(1->4)-alpha-D-Glucosyl](n-1)-alpha-D-glucopyranoside (R01824, EC 5.4.99.15). Catalysed by (1->4)-alpha-D-glucan 1-alpha-D-glucosylmutase: treY (AZKH_2630).
6) 1-alpha-D-[(1->4)-alpha-D-Glucosyl](n-1)-alpha-D-glucopyranoside <=> alpha,alpha-Trehalose. 1-alpha-D-[(1->4)-alpha-D-Glucosyl](n-1)-alpha-D-glucopyranoside + H2O <=> alpha,alpha-Trehalose + Maltodextrin (R11256, EC 3.2.1.141). Catalysed by maltooligosyltrehalose trehalohydrolase: treZ (AZKH_2631).

[Reaction sequence 82]
1) L-Ornithine <=> L-Glutamate 5-semialdehyde. L-Ornithine + 2-Oxoglutarate <=> L-Glutamate 5-semialdehyde + L-Glutamate (R00667, EC 2.6.1.13). Catalysed by ornithine--oxo-acid transaminase: rocD (AZKH_0493).
2) L-Glutamate 5-semialdehyde <=> (S)-1-Pyrroline-5-carboxylate. L-Glutamate 5-semialdehyde <=> (S)-1-Pyrroline-5-carboxylate + H2O (R03314). Non-enzymatic.
3) (S)-1-Pyrroline-5-carboxylate <=> L-Proline. L-Proline + NAD+ <=> (S)-1-Pyrroline-5-carboxylate + NADH + H+ (R01248, EC 1.5.1.2). Catalysed by pyrroline-5-carboxylate reductase: proC. Alternatively: Reaction R01251 (proC), as in step 4 of reaction sequence 50.
4) L-Proline <=> (S)-1-Pyrroline-5-carboxylate. Reaction R01253 (AZKH_0865), as in step 1 of reaction sequence 61.

[Reaction sequence 83 (genes listed for only part of it)]
1) AMP <=> IMP. Reaction R00181. No gene is listed for this step.
2) IMP <=> Inosine. IMP + H2O <=> Inosine + Orthophosphate (R01126, EC 3.1.3.5). Catalysed by 5'-nucleotidase: AZKH_1341; 5'/3'-nucleotidase: surE (AZKH_3529).
3) From the substrate of step 1: AMP <=> Adenosine. AMP + H2O <=> Adenosine + Orthophosphate (R00183, EC 3.1.3.5). Catalysed by 5'-nucleotidase: AZKH_1341; 5'/3'-nucleotidase: surE.
4) Adenosine <=> Inosine. Adenosine + H2O <=> Inosine + Ammonia (R01560, EC 3.5.4.4). Catalysed by purine-nucleoside/S-methyl-5'-thioadenosine phosphorylase / adenosine deaminase: AZKH_3142.
5) Inosine <=> Hypoxanthine. Inosine + Orthophosphate <=> Hypoxanthine + alpha-D-Ribose 1-phosphate (R01863, EC 2.4.2.1). Catalysed by purine-nucleoside/S-methyl-5'-thioadenosine phosphorylase / adenosine deaminase: AZKH_3142; purine/pyrimidine-nucleoside phosphorylase: AZKH_3233.
6) Hypoxanthine <=> Xanthine. Reaction R01768 or R01769. No gene is listed for this step.
7) Xanthine <=> Urate. Reaction R02103 or R02107. No gene is listed for this step.

[Reaction sequence 84 (genes listed for only part of it)]
1) D-Glyceraldehyde 3-phosphate <=> (5-Formylfuran-3-yl)methyl phosphate. (5-Formylfuran-3-yl)methyl phosphate + Orthophosphate + 2 H2O <=> 2 D-Glyceraldehyde 3-phosphate (R10935, EC 4.2.3.153). Catalysed by (5-formylfuran-3-yl)methyl phosphate synthase: AZKH_p0264.
2) (5-Formylfuran-3-yl)methyl phosphate <=> [5-(Aminomethyl)furan-3-yl]methyl phosphate. Reaction R11038. No gene is listed for this step.
3) [5-(Aminomethyl)furan-3-yl]methyl phosphate <=> [5-(Aminomethyl)furan-3-yl]methyl diphosphate. [5-(Aminomethyl)furan-3-yl]methyl phosphate + ATP <=> [5-(Aminomethyl)furan-3-yl]methyl diphosphate + ADP (R11039, EC 2.7.4.31). Catalysed by 5-(aminomethyl)-3-furanmethanol phosphate kinase: AZKH_p0263.
4) New starting compound: L-Tyrosine <=> Tyramine. Reaction R00736. No gene is listed for this step.
5) Tyramine <=> gamma-Glutamyltyramine. ATP + Tyramine + L-Glutamate <=> ADP + Orthophosphate + gamma-Glutamyltyramine (R10902, EC 6.3.4.24). Catalysed by tyramine---L-glutamate ligase: AZKH_p0261.
6) [5-(Aminomethyl)furan-3-yl]methyl diphosphate + gamma-Glutamyltyramine <=> (4-{4-[2-(gamma-L-Glutamylamino)ethyl]phenoxymethyl}furan-2-yl)methanamine. [5-(Aminomethyl)furan-3-yl]methyl diphosphate + gamma-Glutamyltyramine <=> (4-{4-[2-(gamma-L-Glutamylamino)ethyl]phenoxymethyl}furan-2-yl)methanamine + Diphosphate (R11040, EC 2.5.1.131). Catalysed by (4-(4-[2-(gamma-L-glutamylamino)ethyl]phenoxymethyl)furan-2-yl)methanamine synthase: AZKH_p0262.

[Reaction sequence 85 (genes listed for only part of it)]
1) D-Glucose 1-phosphate <=> CDP-glucose. CTP + D-Glucose 1-phosphate <=> Diphosphate + CDP-glucose (R00956, EC 2.7.7.33). Catalysed by glucose-1-phosphate cytidylyltransferase: AZKH_1442.
2) CDP-glucose <=> CDP-4-dehydro-6-deoxy-D-glucose. CDP-glucose <=> CDP-4-dehydro-6-deoxy-D-glucose + H2O (R02426, EC 4.2.1.45). Catalysed by CDP-glucose 4,6-dehydratase: AZKH_1441.
3) CDP-4-dehydro-6-deoxy-D-glucose <=> CDP-4-dehydro-3,6-dideoxy-D-glucose. CDP-4-dehydro-3,6-dideoxy-D-glucose + NAD+ + H2O <=> CDP-4-dehydro-6-deoxy-D-glucose + NADH + H+ (R03391, EC 1.17.1.1). Catalysed by CDP-4-dehydro-6-deoxyglucose reductase, E3: ascD (AZKH_3854); CDP-4-dehydro-6-deoxyglucose reductase, E1: AZKH_1440. Alternatively: CDP-4-dehydro-3,6-dideoxy-D-glucose + NADP+ + H2O <=> CDP-4-dehydro-6-deoxy-D-glucose + NADPH + H+ (R03392, EC 1.17.1.1). Catalysed by CDP-4-dehydro-6-deoxyglucose reductase, E3: ascD; CDP-4-dehydro-6-deoxyglucose reductase, E1: AZKH_1440.
4) CDP-4-dehydro-3,6-dideoxy-D-glucose <=> CDP-3,6-dideoxy-D-glucose. Reaction R04265. No gene is listed for this step.
5) CDP-3,6-dideoxy-D-glucose <=> CDP-3,6-dideoxy-D-mannose. Reaction R04266. No gene is listed for this step.

[Reaction sequence 86 (genes listed for only part of it)]
1) L-Glutamate <=> 4-Aminobutanoate. Reaction R00261. No gene is listed for this step.
2) 4-Aminobutanoate <=> Succinate semialdehyde. 4-Aminobutanoate + 2-Oxoglutarate <=> Succinate semialdehyde + L-Glutamate (R01648, EC 2.6.1.19). Catalysed by 4-aminobutyrate aminotransferase: AZKH_p0633.
3) Succinate semialdehyde <=> Succinate. Succinate semialdehyde + NAD+ + H2O <=> Succinate + NADH + H+ (R00713, EC 1.2.1.16). Catalysed by succinate-semialdehyde dehydrogenase / glutarate-semialdehyde dehydrogenase: gabD (AZKH_0024), gabD (AZKH_2557). Alternatively: Succinate semialdehyde + NADP+ + H2O <=> Succinate + NADPH + H+ (R00714, EC 1.2.1.16, 1.2.1.79). Catalysed by succinate-semialdehyde dehydrogenase / glutarate-semialdehyde dehydrogenase: gabD.

[Reaction sequence 87 (genes listed for only part of it)]
1) L-Arginine <=> Agmatine. L-Arginine <=> Agmatine + CO2 (R00566, EC 4.1.1.19). Catalysed by arginine decarboxylase: adiA (AZKH_1294).
2) Agmatine <=> Putrescine. Agmatine + H2O <=> Putrescine + Urea (R01157, EC 3.5.3.11). Catalysed by agmatinase: AZKH_p0018.
3) New starting compound: S-Adenosyl-L-methionine <=> S-Adenosylmethioninamine. Reaction R00178. No gene is listed for this step.
4) S-Adenosylmethioninamine + Putrescine <=> Spermidine. S-Adenosylmethioninamine + Putrescine <=> 5'-Methylthioadenosine + Spermidine (R01920, EC 2.5.1.16). Catalysed by spermidine synthase: speE (AZKH_1486), AZKH_2437, speE (AZKH_4604).

[Reaction sequence 88 (genes listed for only part of it)]
1) D-Ribulose 5-phosphate <=> D-Arabinose 5-phosphate. D-Arabinose 5-phosphate <=> D-Ribulose 5-phosphate (R01530, EC 5.3.1.13). Catalysed by arabinose-5-phosphate isomerase: AZKH_0742.
2) D-Arabinose 5-phosphate <=> 3-Deoxy-D-manno-octulosonate 8-phosphate. 3-Deoxy-D-manno-octulosonate 8-phosphate + Orthophosphate <=> Phosphoenolpyruvate + D-Arabinose 5-phosphate + H2O (R03254, EC 2.5.1.55). Catalysed by 2-dehydro-3-deoxyphosphooctonate aldolase (KDO 8-P synthase): kdsA (AZKH_2057).
3) 3-Deoxy-D-manno-octulosonate 8-phosphate <=> 3-Deoxy-D-manno-octulosonate. Reaction R03350. No gene is listed for this step.
4) 3-Deoxy-D-manno-octulosonate <=> CMP-3-deoxy-D-manno-octulosonate. CTP + 3-Deoxy-D-manno-octulosonate <=> Diphosphate + CMP-3-deoxy-D-manno-octulosonate (R03351, EC 2.7.7.38). Catalysed by 3-deoxy-manno-octulosonate cytidylyltransferase (CMP-KDO synthetase): kdsB (AZKH_3244).

[Reaction sequence 89 (genes listed for only part of it)]
1) Tetrahydrofolate <=> 5,10-Methylenetetrahydrofolate. Reaction R00945 (glyA), as in step 4 of reaction sequence 26.
2) 5,10-Methylenetetrahydrofolate <=> 5,10-Methenyltetrahydrofolate. 5,10-Methylenetetrahydrofolate + NADP+ <=> 5,10-Methenyltetrahydrofolate + NADPH (R01220, EC 1.5.1.5). Catalysed by methylenetetrahydrofolate dehydrogenase (NADP+) / methenyltetrahydrofolate cyclohydrolase: folD (AZKH_1455), AZKH_p0143.
3) 5,10-Methenyltetrahydrofolate <=> 10-Formyltetrahydrofolate. 5,10-Methenyltetrahydrofolate + H2O <=> 10-Formyltetrahydrofolate + H+ (R01655, EC 3.5.4.9). Catalysed by methylenetetrahydrofolate dehydrogenase (NADP+) / methenyltetrahydrofolate cyclohydrolase: folD, AZKH_p0143.
4) 10-Formyltetrahydrofolate <=> Tetrahydrofolate. Reaction R00943. No gene is listed for this step.

[Reaction sequence 90 (genes listed for only part of it)]
1) Pyruvate <=> (R)-2-Methylmalate. Reaction R07399. No gene is listed for this step.
2) (R)-2-Methylmalate <=> 2-Methylmaleate. (R)-2-Methylmalate <=> 2-Methylmaleate + H2O (R03896, EC 4.2.1.35). Catalysed by 3-isopropylmalate/(R)-2-methylmalate dehydratase large subunit: leuC; 3-isopropylmalate/(R)-2-methylmalate dehydratase small subunit: leuD.
3) 2-Methylmaleate <=> D-erythro-3-Methylmalate. 2-Methylmaleate + H2O <=> D-erythro-3-Methylmalate (R03898, EC 4.2.1.35). Catalysed by 3-isopropylmalate/(R)-2-methylmalate dehydratase large subunit: leuC; 3-isopropylmalate/(R)-2-methylmalate dehydratase small subunit: leuD.
4) D-erythro-3-Methylmalate <=> 2-Oxobutanoate. 2-Oxobutanoate + CO2 + NADH + H+ <=> D-erythro-3-Methylmalate + NAD+ (R00994, EC 1.1.1.85). Catalysed by 3-isopropylmalate dehydrogenase: leuB.

[Reaction sequence 91 (genes listed for only part of it)]
1) GMP <=> Guanosine. GMP + H2O <=> Guanosine + Orthophosphate (R01227, EC 3.1.3.5). Catalysed by 5'-nucleotidase: AZKH_1341; 5'/3'-nucleotidase: surE.
2) Guanosine <=> Guanine. Guanosine + Orthophosphate <=> Guanine + alpha-D-Ribose 1-phosphate (R02147, EC 2.4.2.1). Catalysed by purine-nucleoside/S-methyl-5'-thioadenosine phosphorylase / adenosine deaminase: AZKH_3142; purine/pyrimidine-nucleoside phosphorylase: AZKH_3233.
3) Guanine <=> Xanthine. Guanine + H2O <=> Xanthine + Ammonia (R01676, EC 3.5.4.3). Catalysed by guanine deaminase: guaD (AZKH_3279).
4) Xanthine <=> Urate. Reaction R02103 or R02107. No gene is listed for this step.

[Reaction sequence 92 (genes listed for only part of it)]
1) 5-(2-Hydroxyethyl)-4-methylthiazole <=> 4-Methyl-5-(2-phosphooxyethyl)thiazole. Reaction R04448. No gene is listed for this step.
2) New starting compound: 4-Amino-5-hydroxymethyl-2-methylpyrimidine <=> 4-Amino-2-methyl-5-(phosphooxymethyl)pyrimidine. ATP + 4-Amino-5-hydroxymethyl-2-methylpyrimidine <=> ADP + 4-Amino-2-methyl-5-(phosphooxymethyl)pyrimidine (R03471, EC 2.7.1.49). Catalysed by hydroxymethylpyrimidine/phosphomethylpyrimidine kinase: thiD.
3) 4-Amino-2-methyl-5-(phosphooxymethyl)pyrimidine <=> 4-Amino-5-hydroxymethyl-2-methylpyrimidine diphosphate. Reaction R04509 (thiD), as in step 7 of reaction sequence 76.
4) 4-Amino-5-hydroxymethyl-2-methylpyrimidine diphosphate + 4-Methyl-5-(2-phosphooxyethyl)thiazole <=> Thiamin monophosphate. 4-Amino-5-hydroxymethyl-2-methylpyrimidine diphosphate + 4-Methyl-5-(2-phosphooxyethyl)thiazole <=> Diphosphate + Thiamin monophosphate (R03223, EC 2.5.1.3). Catalysed by thiamine-phosphate pyrophosphorylase: thiE.

[Reaction sequence 93 (genes listed for only part of it)]
1) S,S-Dimethyl-beta-propiothetin <=> 3-(Methylthio)propanoate. Reaction R10333. No gene is listed for this step.

Name of this pathway: Metabolic pathways - Azoarcus sp. KH32C
KEGG pathway aza01100
